Pathway: Pinene, camphor and geraniol degradation - Saccharolobus islandicus Y.G.57.14
KEGG pathway siy00907
Organism: Saccharolobus islandicus Y.G.57.14 (Prokaryotes > Archaea > Thermoproteota > Saccharolobus)
Derived from the reference map by orthology, which does not show that the pathway is active here.
Class: Metabolism > Metabolism of terpenoids and polyketides

Reactions
7-Methyl-3-oxo-6-octenoyl-CoA => 5-Methylhex-4-enoyl-CoA. 7-Methyl-3-oxo-6-octenoyl-CoA + CoA <=> 5-Methylhex-4-enoyl-CoA + Acetyl-CoA (R08091, EC 2.3.1.16). Catalysed by acetyl-CoA acyltransferase: YG5714_0290.
(2E)-5-Methylhexa-2,4-dienoyl-CoA => 3-Hydroxy-5-methylhex-4-enoyl-CoA. (2E)-5-Methylhexa-2,4-dienoyl-CoA + H2O <=> 3-Hydroxy-5-methylhex-4-enoyl-CoA (R08093, EC 4.2.1.17). Catalysed by enoyl-CoA hydratase: YG5714_2864.
5-Methyl-3-oxo-4-hexenoyl-CoA => 3-Methylcrotonyl-CoA. 5-Methyl-3-oxo-4-hexenoyl-CoA + CoA <=> 3-Methylcrotonyl-CoA + Acetyl-CoA (R08095, EC 2.3.1.16). Catalysed by acetyl-CoA acyltransferase: YG5714_0290.
cis-2-Methyl-5-isopropylhexa-2,5-dienoyl-CoA => 3-Hydroxy-2,6-dimethyl-5-methylene-heptanoyl-CoA. cis-2-Methyl-5-isopropylhexa-2,5-dienoyl-CoA + H2O <=> 3-Hydroxy-2,6-dimethyl-5-methylene-heptanoyl-CoA (R06411, EC 4.2.1.17). Catalysed by enoyl-CoA hydratase: YG5714_2864.
trans-2-Methyl-5-isopropylhexa-2,5-dienoyl-CoA => 3-Hydroxy-2,6-dimethyl-5-methylene-heptanoyl-CoA. trans-2-Methyl-5-isopropylhexa-2,5-dienoyl-CoA + H2O <=> 3-Hydroxy-2,6-dimethyl-5-methylene-heptanoyl-CoA (R06412, EC 4.2.1.17). Catalysed by enoyl-CoA hydratase: YG5714_2864.
